iAF1260_fromGAMS (auz107/DS_Lab): Nucleotide Salvage Pathway
Organism: an organism or community that the file does not name
130 reactions.
The model file names no subsystems; reactions are grouped by the subsystem or pathway that their identifiers have in BiGG, VMH, KEGG or MetaCyc, so a group may be only a fragment of its pathway.

1. _2',3'-cyclic-nucleotide phosphodiesterase (UMP) (periplasm) (23PDE2pp), EC 3.1.4.16
   H2O + 2',3'-Cyclic UMP → 3'-UMP + H+  (periplasm)

2. _3'-nucleotidase (UMP) (periplasm) (3NTD2pp), EC 3.1.3.6
   3'-UMP + H2O → Phosphate + Uridine  (periplasm)

3. pyrimidine-nucleoside phosphorylase (uracil) (PYNP2r), EC 2.4.2.2, 2.4.2.3
   Uridine [periplasm] + Phosphate [periplasm] ⇌ Uracil [periplasm] + alpha-D-Ribose 1-phosphate [cytosol]

4. purine-nucleoside phosphorylase (Adenosine) (PUNP1), EC 2.4.2.1
   Adenosine [periplasm] + Phosphate [periplasm] ⇌ Adenine [periplasm] + alpha-D-Ribose 1-phosphate [cytosol]

5. adenine deaminase (ADD), EC 3.5.4.2
   Adenine + H+ + H2O → Ammonium + Hypoxanthine  (periplasm)

6. hypoxanthine dehydrogenase (HXAND), EC 1.17.1.4
   H2O [periplasm] + Nicotinamide adenine dinucleotide [cytosol] + Hypoxanthine [periplasm] → H+ [periplasm] + Xanthine [periplasm] + Nicotinamide adenine dinucleotide - reduced [cytosol]

7. purine-nucleoside phosphorylase (Xanthosine) (PUNP7), EC 2.4.2.-, 2.4.2.1
   Xanthosine [periplasm] + Phosphate [periplasm] ⇌ alpha-D-Ribose 1-phosphate [cytosol] + Xanthine [periplasm]

8. purine-nucleoside phosphorylase (Guanosine) (PUNP3), EC 2.4.2.1, 2.4.2.15
   Guanosine [periplasm] + Phosphate [periplasm] ⇌ Guanine [periplasm] + alpha-D-Ribose 1-phosphate [cytosol]

9. guanine deaminase (GUAD), EC 3.5.4.3
   Guanine + H2O + H+ → Xanthine + Ammonium  (periplasm)

10. xanthine dehydrogenase (XAND), EC 1.17.1.4
   Xanthine [periplasm] + H2O [periplasm] + Nicotinamide adenine dinucleotide [cytosol] → H+ [periplasm] + Nicotinamide adenine dinucleotide - reduced [cytosol] + Urate [cytosol]

11. xanthine phosphoribosyltransferase (XPPT), EC 2.4.2.22, 2.4.2.8
   Xanthine [periplasm] + 5-Phospho-alpha-D-ribose 1-diphosphate [cytosol] → Diphosphate [cytosol] + Xanthosine 5'-phosphate [periplasm]

12. _5'-nucleotidase (XMP) (NTD10), EC 3.1.3.5
   H2O + Xanthosine 5'-phosphate → Phosphate + Xanthosine  (periplasm)

13. Xanthosine hydrolase (XTSNH), EC 3.2.2.1
   H2O + Xanthosine → rib-D + Xanthine  (periplasm)

14. _5'-nucleotidase (XMP) (NTD10pp), EC 3.1.3.5
   H2O + Xanthosine 5'-phosphate → Xanthosine + Phosphate  (periplasm)

15. guanine phosphoribosyltransferase (GUAPRT), EC 2.4.2.22, 2.4.2.7, 2.4.2.8
   Guanine [periplasm] + 5-Phospho-alpha-D-ribose 1-diphosphate [cytosol] → GMP [periplasm] + Diphosphate [cytosol]

16. guanylate kinase (GMP:ATP) (GK1), EC 2.7.4.8
   GMP [periplasm] + ATP [cytosol] ⇌ GDP [periplasm] + ADP [cytosol]

17. _5'-nucleotidase (GMP) (NTD9), EC 3.1.3.5
   GMP + H2O → Guanosine + Phosphate  (periplasm)

18. guanosine kinase (GSNK), EC 2.7.1.73
   Guanosine [periplasm] + ATP [cytosol] → GMP [periplasm] + ADP [cytosol] + H+ [periplasm]

19. _5'-nucleotidase (GMP) (NTD9pp), EC 3.1.3.5
   GMP + H2O → Phosphate + Guanosine  (periplasm)

20. purine-nucleoside phosphorylase (Deoxyguanosine) (PUNP4), EC 2.4.2.1, 2.4.2.4
   Phosphate [periplasm] + Deoxyguanosine [periplasm] ⇌ Guanine [periplasm] + 2-Deoxy-D-ribose 1-phosphate [cytosol]

21. deoxyuridine phosphorylase (DURIPP), EC 2.4.2.1, 2.4.2.2, 2.4.2.3
   Deoxyuridine [periplasm] + Phosphate [periplasm] ⇌ Uracil [periplasm] + 2-Deoxy-D-ribose 1-phosphate [cytosol]

22. purine-nucleoside phosphorylase (Deoxyadenosine) (PUNP2), EC 2.4.2.1
   dad-2 [periplasm] + Phosphate [periplasm] ⇌ Adenine [periplasm] + 2-Deoxy-D-ribose 1-phosphate [cytosol]

23. purine-nucleoside phosphorylase (Deoxyinosine) (PUNP6), EC 2.4.2.1, 2.4.2.4
   Phosphate [periplasm] + Deoxyinosine [periplasm] ⇌ Hypoxanthine [periplasm] + 2-Deoxy-D-ribose 1-phosphate [cytosol]

24. thymidine phosphorylase (TMDPP), EC 2.4.2.2, 2.4.2.4
   Phosphate [periplasm] + Thymidine [periplasm] ⇌ Thymine [periplasm] + 2-Deoxy-D-ribose 1-phosphate [cytosol]

25. hypoxanthine phosphoribosyltransferase (Hypoxanthine) (HXPRT), EC 2.4.2.8
   Hypoxanthine [periplasm] + 5-Phospho-alpha-D-ribose 1-diphosphate [cytosol] → IMP [periplasm] + Diphosphate [cytosol]

26. _5'-nucleotidase (IMP) (NTD11), EC 3.1.3.5, 3.1.3.99
   IMP + H2O → Inosine + Phosphate  (periplasm)

27. Inosine hydrolase (INSH), EC 3.2.2.1, 3.2.2.2, 3.2.2.8
   Inosine + H2O → Hypoxanthine + rib-D  (periplasm)

28. purine-nucleoside phosphorylase (Inosine) (PUNP5), EC 2.4.2.1, 2.4.2.15
   Inosine [periplasm] + Phosphate [periplasm] ⇌ Hypoxanthine [periplasm] + alpha-D-Ribose 1-phosphate [cytosol]

29. insosine kinase (INSK), EC 2.7.1.73
   ATP [cytosol] + Inosine [periplasm] → H+ [periplasm] + ADP [cytosol] + IMP [periplasm]

30. _5'-nucleotidase (IMP) (NTD11pp), EC 3.1.3.5, 3.1.3.99
   H2O + IMP → Phosphate + Inosine  (periplasm)

31. adenine phosphoribosyltransferase (ADPT), EC 2.4.2.7, 2.4.2.8
   5-Phospho-alpha-D-ribose 1-diphosphate [cytosol] + Adenine [periplasm] → AMP [periplasm] + Diphosphate [cytosol]

32. uracil phosphoribosyltransferase (UPPRT), EC 2.4.2.9
   Uracil [periplasm] + 5-Phospho-alpha-D-ribose 1-diphosphate [cytosol] → UMP [periplasm] + Diphosphate [cytosol]

33. _5'-nucleotidase (UMP) (NTD2), EC 3.1.3.5
   H2O + UMP → Phosphate + Uridine  (periplasm)

34. uridine kinase (GTP:Uridine) (URIK2), EC 2.7.1.48
   Uridine + GTP → UMP + GDP + H+  (periplasm)

35. _5'-nucleotidase (UMP) (NTD2pp), EC 3.1.3.5
   UMP + H2O → Uridine + Phosphate  (periplasm)

36. UMP kinase (UMPK), EC 2.7.4.14, 2.7.4.22, 2.7.4.4
   ATP [cytosol] + UMP [periplasm] ⇌ ADP [cytosol] + UDP [cytosol]

37. _2',3'-cyclic-nucleotide phosphodiesterase (CMP) (periplasm) (23PDE4pp), EC 3.1.4.16
   H2O + 2',3'-Cyclic CMP → 3'-cmp + H+  (periplasm)

38. _3'-nucleotidase (CMP) (periplasm) (3NTD4pp), EC 3.1.3.6
   3'-cmp + H2O → Cytidine + Phosphate  (periplasm)

39. cytidine deaminase (CYTD), EC 3.5.4.5
   H+ + Cytidine + H2O → Ammonium + Uridine  (periplasm)

40. cytidine kinase (GTP) (CYTDK2), EC 2.7.1.213, 2.7.1.48
   GTP + Cytidine → GDP + H+ + CMP  (periplasm)

41. _2',3'-cyclic-nucleotide phosphodiesterase (AMP) (periplasm) (23PDE7pp), EC 3.1.4.16
   H2O + 2',3'-Cyclic AMP → H+ + 3'-AMP  (periplasm)

42. _3'-nucleotidase (AMP) (periplasm) (3NTD7pp), EC 3.1.3.6
   H2O + 3'-AMP → Phosphate + Adenosine  (periplasm)

43. Adenosine deaminase (ADA), EC 3.5.4.4
   H+ + Adenosine + H2O → Inosine + Ammonium  (periplasm)

44. adenosine kinase (ADNK1), EC 2.7.1.20, 2.7.1.74
   ATP [cytosol] + Adenosine [periplasm] → AMP [periplasm] + ADP [cytosol] + H+ [periplasm]

45. _2',3'-cyclic-nucleotide phosphodiesterase (GMP) (periplasm) (23PDE9pp), EC 3.1.4.16
   2',3'-Cyclic GMP + H2O → 3'-GMP + H+  (periplasm)

46. _3'-nucleotidase (GMP) (periplasm) (3NTD9pp), EC 3.1.3.6
   3'-GMP + H2O → Guanosine + Phosphate  (periplasm)

47. adenylate kinase (ADK1), EC 2.7.4.3
   AMP [periplasm] + ATP [cytosol] ⇌ 2 ADP [cytosol]

48. adentylate kinase (GTP) (ADK3), EC 2.7.4.10, 2.7.4.4
   GTP [periplasm] + AMP [periplasm] ⇌ GDP [periplasm] + ADP [cytosol]

49. adenylate cyclase (ADNCYC), EC 4.6.1.1
   ATP → cAMP + Diphosphate  (cytosol)

50. _3',5'-cyclic-nucleotide phosphodiesterase (PDE1), EC 3.1.4.17, 3.1.4.53
   cAMP [cytosol] + H2O [periplasm] → AMP [periplasm] + H+ [periplasm]

51. ADPribose diphosphatase (ADPRDP), EC 3.6.1.13
   ADPribose [cytosol] + H2O [periplasm] → AMP [periplasm] + 2 H+ [periplasm] + alpha-D-Ribose 5-phosphate [periplasm]

52. AMP nucleosidase (AMPN), EC 3.2.2.4
   AMP + H2O → Adenine + alpha-D-Ribose 5-phosphate  (periplasm)

53. Ap4A hydrolase (AP4AH), EC 3.6.1.41
   P1,P4-Bis(5'-adenosyl) tetraphosphate [cytosol] + H2O [periplasm] → 2 H+ [periplasm] + 2 ADP [cytosol]

54. Ap5A hydrolase (AP5AH), EC 3.6.1.61
   P1,P5-Bis(5'-adenosyl) pentaphosphate [cytosol] + H2O [periplasm] → ADP [cytosol] + ATP [cytosol] + 2 H+ [periplasm]

55. ATP amine hydrolysis (spontaneous) (ATPHs), EC 3.5.4.17, 3.5.4.18
   ATP [cytosol] + H+ [periplasm] + H2O [periplasm] → Ammonium [periplasm] + ITP [cytosol]

56. adentylate kinase (ITP) (ADK4)
   AMP [periplasm] + ITP [cytosol] ⇌ ADP [cytosol] + IDP [cytosol]

57. nucleoside-triphosphatase (ITP) (NTP10), EC 3.6.1, 3.6.1.5
   ITP [cytosol] + H2O [periplasm] → IDP [cytosol] + H+ [periplasm] + Phosphate [periplasm]

58. Nucleoside triphosphate pyrophosphorylase (itp) (NTPP9), EC 3.6.1.-, 3.6.1.8, 3.6.1.9
   H2O [periplasm] + ITP [cytosol] → Diphosphate [cytosol] + H+ [periplasm] + IMP [periplasm]

59. CMP nucleosidase (CMPN), EC 3.2.2.10
   CMP + H2O → Cytosine + alpha-D-Ribose 5-phosphate  (periplasm)

60. Cytosine deaminase (CSND), EC 3.5.4.1
   Cytosine + H+ + H2O → Ammonium + Uracil  (periplasm)

61. cytidylate kinase (CMP) (CYTK1), EC 2.7.4.14, 2.7.4.25
   CMP [periplasm] + ATP [cytosol] ⇌ ADP [cytosol] + CDP [cytosol]

62. nucleoside-diphosphate kinase (ATP:CDP) (NDPK3), EC 2.7.4.6
   ATP + CDP ⇌ CTP + ADP  (cytosol)

63. nucleoside-triphosphatase (CTP) (NTP5), EC 3.6.1.15, 3.6.1.5
   CTP [cytosol] + H2O [periplasm] → CDP [cytosol] + H+ [periplasm] + Phosphate [periplasm]

64. ribonucleoside-diphosphate reductase (CDP) (RNDR3), EC 1.17.4.1
   Reduced thioredoxin [cytosol] + CDP [cytosol] → dCDP [cytosol] + Oxidized thioredoxin [cytosol] + H2O [periplasm]

65. cytidylate kinase (dCMP) (CYTK2), EC 2.7.4.13, 2.7.4.14, 2.7.4.25
   ATP [cytosol] + dCMP [periplasm] ⇌ dCDP [cytosol] + ADP [cytosol]

66. nucleoside-diphosphate kinase (ATP:dCDP) (NDPK7), EC 2.7.4.6
   ATP + dCDP ⇌ dCTP + ADP  (cytosol)

67. dCTP deaminase (DCTPD), EC 3.5.4.13
   dCTP [cytosol] + H+ [periplasm] + H2O [periplasm] → Ammonium [periplasm] + dUTP [cytosol]

68. dUTP diphosphatase (DUTPDP), EC 3.6.1.-, 3.6.1.23, 3.6.1.9
   H2O [periplasm] + dUTP [cytosol] → dUMP [periplasm] + Diphosphate [cytosol] + H+ [periplasm]

69. _5'-nucleotidase (dUMP) (NTD1), EC 3.1.3.5, 3.1.3.89
   dUMP + H2O → Deoxyuridine + Phosphate  (periplasm)

70. deoxyuridine kinase (ATP:Deoxyuridine) (DURIK1), EC 2.7.1.145, 2.7.1.21
   ATP [cytosol] + Deoxyuridine [periplasm] → ADP [cytosol] + dUMP [periplasm] + H+ [periplasm]

71. _5'-nucleotidase (dUMP) (NTD1pp), EC 3.1.3.5, 3.1.3.89
   H2O + dUMP → Deoxyuridine + Phosphate  (periplasm)

72. thymidylate synthase (TMDS), EC 2.1.1.45
   5,10-Methylenetetrahydrofolate [cytosol] + dUMP [periplasm] → dTMP [periplasm] + 7,8-Dihydrofolate [cytosol]

73. dTMP kinase (DTMPK), EC 2.7.4.12, 2.7.4.13, 2.7.4.9
   dTMP [periplasm] + ATP [cytosol] ⇌ dTDP [cytosol] + ADP [cytosol]

74. nucleoside-diphosphate kinase (ATP:dTDP) (NDPK4), EC 2.7.4.6
   dTDP + ATP ⇌ ADP + dTTP  (cytosol)

75. Nucleoside triphosphate pyrophosphorylase (dttp) (NTPP7), EC 3.6.1.19, 3.6.1.9
   dTTP [cytosol] + H2O [periplasm] → dTMP [periplasm] + Diphosphate [cytosol] + H+ [periplasm]

76. _5'-nucleotidase (dTMP) (NTD5), EC 3.1.3.35, 3.1.3.5, 3.1.3.89
   dTMP + H2O → Thymidine + Phosphate  (periplasm)

77. thymidine kinase (ATP:thymidine) (TMDK1), EC 2.7.1.145, 2.7.1.21
   Thymidine [periplasm] + ATP [cytosol] → dTMP [periplasm] + ADP [cytosol] + H+ [periplasm]

78. _5'-nucleotidase (dTMP) (NTD5pp), EC 3.1.3.35, 3.1.3.5, 3.1.3.89
   H2O + dTMP → Phosphate + Thymidine  (periplasm)

79. uridylate kinase (dUMP) (URIDK2r), EC 2.7.4.13, 2.7.4.4, 2.7.4.9
   ATP [cytosol] + dUMP [periplasm] ⇌ ADP [cytosol] + dUDP [cytosol]

80. nucleoside-diphosphate kinase (ATP:dUDP) (NDPK6), EC 2.7.4.6
   ATP + dUDP ⇌ ADP + dUTP  (cytosol)

81. Nucleoside triphosphate pyrophosphorylase (dctp) (NTPP3), EC 3.6.1.12, 3.6.1.65, 3.6.1.9
   dCTP [cytosol] + H2O [periplasm] → dCMP [periplasm] + H+ [periplasm] + Diphosphate [cytosol]

82. _5'-nucleotidase (dCMP) (NTD3), EC 3.1.3.5, 3.1.3.89
   H2O + dCMP → Deoxycytidine + Phosphate  (periplasm)

83. deoxycytidine deaminase (DCYTD), EC 3.5.4.5
   H+ + Deoxycytidine + H2O → Ammonium + Deoxyuridine  (periplasm)

84. _5'-nucleotidase (dCMP) (NTD3pp), EC 3.1.3.5, 3.1.3.89
   H2O + dCMP → Deoxycytidine + Phosphate  (periplasm)

85. ribonucleoside-diphosphate reductase (CDP) (glutaredoxin) (RNDR3b)
   CDP [cytosol] + glutaredoxin (reduced) [cytosol] → dCDP [cytosol] + glutaredoxin (oxidized) [cytosol] + H2O [periplasm]

86. Nucleoside triphosphate pyrophosphorylase (ctp) (NTPP4), EC 3.6.1.65, 3.6.1.8, 3.6.1.9
   CTP [cytosol] + H2O [periplasm] → H+ [periplasm] + Diphosphate [cytosol] + CMP [periplasm]

87. ribonucleoside-triphosphate reductase (CTP) (flavodoxin) (RNTR3c)
   CTP [cytosol] + flavodoxin (reduced) - obsolete [cytosol] → dCTP [cytosol] + H2O [periplasm] + flavodoxin (oxidized) - obsolete [cytosol]

88. Gp4G hydrolase (GP4GH)
   H2O [periplasm] + P1,P4-Bis(5'-guanosyl) tetraphosphate [cytosol] → 2 GDP [periplasm] + 2 H+ [periplasm]

89. GTP amine hydrolysis (spontaneous) (GTPHs)
   GTP [periplasm] + H+ [periplasm] + H2O [periplasm] → Ammonium [periplasm] + XTP [cytosol]

90. nucleoside-triphosphatase (XTP) (NTP12), EC 3.6.1
   H2O [periplasm] + XTP [cytosol] → XDP [cytosol] + Phosphate [periplasm] + H+ [periplasm]

91. Nucleoside triphosphate pyrophosphorylase (xtp) (NTPP11), EC 3.6.1.-, 3.6.1.66
   XTP [cytosol] + H2O [periplasm] → H+ [periplasm] + Diphosphate [cytosol] + Xanthosine 5'-phosphate [periplasm]

92. nucleoside-diphosphate kinase (ATP:GDP) (NDPK1), EC 2.7.4.6
   ATP [cytosol] + GDP [periplasm] ⇌ GTP [periplasm] + ADP [cytosol]

93. nucleoside-diphosphate kinase (ATP:UDP) (NDPK2), EC 2.7.4.6
   ATP + UDP ⇌ ADP + UTP  (cytosol)

94. Nucleoside triphosphate pyrophosphorylase (utp) (NTPP8), EC 3.6.1.8, 3.6.1.9
   UTP [cytosol] + H2O [periplasm] → UMP [periplasm] + H+ [periplasm] + Diphosphate [cytosol]

95. ribonucleoside-triphosphate reductase (UTP) (flavodoxin) (RNTR4c)
   flavodoxin (reduced) - obsolete [cytosol] + UTP [cytosol] → H2O [periplasm] + flavodoxin (oxidized) - obsolete [cytosol] + dUTP [cytosol]

96. nicotinate-nucleotide adenylyltransferase (NNATr), EC 2.7.7.1, 2.7.7.18
   ATP [cytosol] + H+ [periplasm] + Nicotinate D-ribonucleotide [cytosol] ⇌ Diphosphate [cytosol] + Deamino-NAD+ [cytosol]

97. _5'-nucleotidase (CMP) (NTD4), EC 3.1.3.5, 3.1.3.91
   CMP + H2O → Phosphate + Cytidine  (periplasm)

98. _5'-nucleotidase (CMP) (NTD4pp), EC 3.1.3.5, 3.1.3.91
   CMP + H2O → Cytidine + Phosphate  (periplasm)

99. _5'-nucleotidase (AMP) (NTD7), EC 3.1.3.5
   AMP + H2O → Phosphate + Adenosine  (periplasm)

100. _5'-nucleotidase (AMP) (NTD7pp), EC 3.1.3.5
   H2O + AMP → Phosphate + Adenosine  (periplasm)

101. nucleoside-triphosphatase (GTP) (NTP3), EC 3.6.1.15, 3.6.1.5, 3.6.5.1
   GTP + H2O → GDP + H+ + Phosphate  (periplasm)

102. nucleoside-triphosphatase (GTP) (periplasm) (NTP3pp), EC 3.6.1.15, 3.6.1.5, 3.6.5.1
   GTP + H2O → GDP + H+ + Phosphate  (periplasm)

103. Nucleoside triphosphate pyrophosphorylase (gtp) (NTPP2), EC 3.6.1.-, 3.6.1.8, 3.6.1.9
   GTP [periplasm] + H2O [periplasm] → H+ [periplasm] + Diphosphate [cytosol] + GMP [periplasm]

104. Nucleoside triphosphate pyrophosphorylase (atp) (NTPP6), EC 3.6.1.8, 3.6.1.9
   ATP [cytosol] + H2O [periplasm] → AMP [periplasm] + H+ [periplasm] + Diphosphate [cytosol]

105. Nucleoside triphosphate tripolyhydrolase (NTPTP2)
   GTP [periplasm] + H2O [periplasm] → Inorganic triphosphate [cytosol] + Guanosine [periplasm]

106. ribonucleoside-diphosphate reductase (ADP) (RNDR1), EC 1.17.4.1
   ADP [cytosol] + Reduced thioredoxin [cytosol] → dADP [cytosol] + Oxidized thioredoxin [cytosol] + H2O [periplasm]

107. deoxyadenylate kinase (DADK), EC 2.7.4.11, 2.7.4.13, 2.7.4.3
   ATP [cytosol] + dAMP [periplasm] ⇌ dADP [cytosol] + ADP [cytosol]

108. nucleoside-diphosphate kinase (ATP:dADP) (NDPK8), EC 2.7.4.6
   dADP + ATP ⇌ ADP + dATP  (cytosol)

109. dATP amine hydrolysis (spontaneous) (DATPHs)
   H+ [periplasm] + dATP [cytosol] + H2O [periplasm] → dITP [cytosol] + Ammonium [periplasm]

110. nucleoside-triphosphatase (dITP) (NTP11)
   dITP [cytosol] + H2O [periplasm] → H+ [periplasm] + dIDP [cytosol] + Phosphate [periplasm]

111. Nucleoside triphosphate pyrophosphorylase (ditp) (NTPP10), EC 3.6.1.-, 3.6.1.66
   dITP [cytosol] + H2O [periplasm] → H+ [periplasm] + Diphosphate [cytosol] + dIMP [periplasm]

112. _5'-nucleotidase (dIMP) (NTD12)
   H2O + dIMP → Deoxyinosine + Phosphate  (periplasm)

113. _5'-nucleotidase (dIMP) (periplasm) (NTD12pp)
   H2O + dIMP → Deoxyinosine + Phosphate  (periplasm)

114. Nucleoside triphosphate pyrophosphorylase (datp) (NTPP5), EC 3.6.1.19, 3.6.1.9
   dATP [cytosol] + H2O [periplasm] → H+ [periplasm] + Diphosphate [cytosol] + dAMP [periplasm]

115. _5'-nucleotidase (dAMP) (NTD6), EC 3.1.3.5, 3.1.3.89
   dAMP + H2O → dad-2 + Phosphate  (periplasm)

116. Deoxyadenosine deaminase (DADA), EC 3.5.4.4
   dad-2 + H2O + H+ → Deoxyinosine + Ammonium  (periplasm)

117. _5'-nucleotidase (dAMP) (NTD6pp), EC 3.1.3.5, 3.1.3.89
   H2O + dAMP → dad-2 + Phosphate  (periplasm)

118. ribonucleoside-diphosphate reductase (ADP) (glutaredoxin) (RNDR1b)
   ADP [cytosol] + glutaredoxin (reduced) [cytosol] → dADP [cytosol] + glutaredoxin (oxidized) [cytosol] + H2O [periplasm]

119. ribonucleoside-diphosphate reductase (GDP) (RNDR2), EC 1.17.4.1
   GDP [periplasm] + Reduced thioredoxin [cytosol] → dGDP [cytosol] + Oxidized thioredoxin [cytosol] + H2O [periplasm]

120. deoxyguanylate kinase (dGMP:ATP) (DGK1), EC 2.7.4.12, 2.7.4.13, 2.7.4.8
   ATP [cytosol] + dGMP [periplasm] ⇌ dGDP [cytosol] + ADP [cytosol]

121. nucleoside-diphosphate kinase (ATP:dGDP) (NDPK5), EC 2.7.4.6
   dGDP + ATP ⇌ ADP + dGTP  (cytosol)

122. Nucleoside triphosphate pyrophosphorylase (dgtp) (NTPP1), EC 3.6.1.-, 3.6.1.19, 3.6.1.9
   H2O [periplasm] + dGTP [cytosol] → Diphosphate [cytosol] + dGMP [periplasm] + H+ [periplasm]

123. _5'-nucleotidase (dGMP) (NTD8), EC 3.1.3.5, 3.1.3.89
   H2O + dGMP → Phosphate + Deoxyguanosine  (periplasm)

124. _5'-nucleotidase (dGMP) (NTD8pp), EC 3.1.3.5, 3.1.3.89
   H2O + dGMP → Deoxyguanosine + Phosphate  (periplasm)

125. Nucleoside triphosphate tripolyhydrolase (NTPTP1), EC 3.1.5.1
   H2O [periplasm] + dGTP [cytosol] → Inorganic triphosphate [cytosol] + Deoxyguanosine [periplasm]

126. ribonucleoside-diphosphate reductase (GDP) (glutaredoxin) (RNDR2b)
   GDP [periplasm] + glutaredoxin (reduced) [cytosol] → dGDP [cytosol] + glutaredoxin (oxidized) [cytosol] + H2O [periplasm]

127. ribonucleoside-diphosphate reductase (UDP) (RNDR4), EC 1.17.4.1
   Reduced thioredoxin [cytosol] + UDP [cytosol] → dUDP [cytosol] + Oxidized thioredoxin [cytosol] + H2O [periplasm]

128. ribonucleoside-diphosphate reductase (UDP) (glutaredoxin) (RNDR4b)
   glutaredoxin (reduced) [cytosol] + UDP [cytosol] → glutaredoxin (oxidized) [cytosol] + dUDP [cytosol] + H2O [periplasm]

129. ribonucleoside-triphosphate reductase (ATP) (flavodoxin) (RNTR1c)
   ATP [cytosol] + flavodoxin (reduced) - obsolete [cytosol] → flavodoxin (oxidized) - obsolete [cytosol] + dATP [cytosol] + H2O [periplasm]

130. ribonucleoside-triphosphate reductase (GTP) (flavodoxin) (RNTR2c)
   GTP [periplasm] + flavodoxin (reduced) - obsolete [cytosol] → H2O [periplasm] + dGTP [cytosol] + flavodoxin (oxidized) - obsolete [cytosol]